KBase model GCF_000008685.2: Amino sugar and nucleotide sugar metabolism
Organism: Borreliella burgdorferi B31
9 reactions and 9 genes.
The model file names no subsystems; reactions are grouped by the subsystem or pathway that their identifiers have in BiGG, VMH, KEGG or MetaCyc, so a group may be only a fragment of its pathway.

reaction | equation | compartment | EC | gene rule | PMID
rxn01484_c0: N-Acetyl-D-glucosamine-6-phosphate amidohydrolase | H2O + N-Acetyl-D-glucosamine 6-phosphate <=> Acetate + D-Glucosamine phosphate | cytosol | 3.5.1.25 | BB_0151 | -
rxn00552_c0: D-glucosamine-6-phosphate aminohydrolase (ketol isomerizing) | H2O + D-Glucosamine phosphate <=> NH3 + D-fructose-6-phosphate | cytosol | 3.5.99.6 | BB_0152 | -
rxn01485_c0: D-Glucosamine 1-phosphate 1,6-phosphomutase | D-Glucosamine1-phosphate <=> D-Glucosamine phosphate | cytosol | 5.4.2.10 | BB_0835 and BB_0004 | -
rxn01506_c0: N-Acetyl-D-glucosamine 6-phosphate 2-epimerase | N-Acetyl-D-glucosamine 6-phosphate <=> N-Acetylmannosamine 6-phosphate | cytosol | 5.1.3.9 | BB_0644 | -
rxn02285_c0: UDP-N-acetylmuramate:NADP+ oxidoreductase | NADP + UDP-MurNAc <=> NADPH + H+ + UDP-N-acetylglucosamine enolpyruvate | cytosol | 1.1.1.158, 1.3.1.98 | BB_0598 | -
rxn00461_c0: Phosphoenolpyruvate:UDP-N-acetyl-D-glucosamine 1-carboxyvinyl-transferase | UDP-N-acetylglucosamine + Phosphoenolpyruvate <=> Phosphate + UDP-N-acetylglucosamine enolpyruvate | cytosol | 2.5.1.7 | BB_0472 | -
rxn00016_c0: chitobiose N-acetylglucosaminohydrolase | H2O + Chitobiose => 2 N-Acetyl-D-glucosamine | cytosol | 3.2.1.52 | BB_0620 and BB_0002 | -
rxn01505_c0: N-Acetyl-D-glucosamine 1-phosphate 1,6-phosphomutase | N-Acetyl-D-glucosamine 6-phosphate => N-Acetyl-D-glucosamine1-phosphate | cytosol | 5.4.2.3 | - | -
rxn00293_c0: UTP:N-acetyl-alpha-D-glucosamine-1-phosphate uridylyltransferase | UTP + N-Acetyl-D-glucosamine1-phosphate => PPi + UDP-N-acetylglucosamine | cytosol | 2.7.7.23 | - | -

Genes: BB_0151, BB_0152, BB_0644, BB_0598, BB_0472, BB_0620, BB_0002, BB_0835, BB_0004